Metabolic pathways - Mediterraneibacter gnavus (part 1 of 5)
KEGG pathway rgn01100
Organism: Mediterraneibacter gnavus (Prokaryotes > Bacteria > Clostridia > Mediterraneibacter)
The steps and any description are KEGG's general ones. This genome's genes are matched to them by orthology.
Class: Pathway map

[Fatty acid biosynthesis, elongation (module M00083, complete in this genome)]
1) Acetyl-[acyl-carrier protein] + Malonyl-[acyl-carrier protein] <=> Acetoacetyl-[acp]. Acetyl-[acyl-carrier protein] + Malonyl-[acyl-carrier protein] <=> Acetoacetyl-[acp] + CO2 + Acyl-carrier protein (R04355, EC 2.3.1.179). Catalysed by 3-oxoacyl-[acyl-carrier-protein] synthase II: fabF (RGna_08595).
2) Acetoacetyl-[acp] <=> (3R)-3-Hydroxybutanoyl-[acyl-carrier protein]. (3R)-3-Hydroxybutanoyl-[acyl-carrier protein] + NADP+ <=> Acetoacetyl-[acp] + NADPH + H+ (R04533, EC 1.1.1.100). Catalysed by 3-oxoacyl-[acyl-carrier protein] reductase: RGna_08600, RGna_14895.
3) (3R)-3-Hydroxybutanoyl-[acyl-carrier protein] <=> But-2-enoyl-[acyl-carrier protein]. (3R)-3-Hydroxybutanoyl-[acyl-carrier protein] <=> But-2-enoyl-[acyl-carrier protein] + H2O (R04428, EC 4.2.1.59). Catalysed by 3-hydroxyacyl-[acyl-carrier-protein] dehydratase: fabZ (RGna_08585).
4) But-2-enoyl-[acyl-carrier protein] <=> Butyryl-[acp]. Butyryl-[acp] + NAD+ <=> But-2-enoyl-[acyl-carrier protein] + NADH + H+ (R04429, EC 1.3.1.9). Catalysed by enoyl-[acyl-carrier protein] reductase II: fabK (RGna_08610).
5) Butyryl-[acp] + Malonyl-[acyl-carrier protein] <=> 3-Oxohexanoyl-[acp]. Butyryl-[acp] + Malonyl-[acyl-carrier protein] <=> 3-Oxohexanoyl-[acp] + CO2 + Acyl-carrier protein (R04952, EC 2.3.1.179). Catalysed by 3-oxoacyl-[acyl-carrier-protein] synthase II: fabF.
6) 3-Oxohexanoyl-[acp] <=> (3R)-3-Hydroxyhexanoyl-[acyl-carrier protein]. (3R)-3-Hydroxyhexanoyl-[acyl-carrier protein] + NADP+ <=> 3-Oxohexanoyl-[acp] + NADPH + H+ (R04953, EC 1.1.1.100). Catalysed by 3-oxoacyl-[acyl-carrier protein] reductase: RGna_08600, RGna_14895.
7) (3R)-3-Hydroxyhexanoyl-[acyl-carrier protein] <=> trans-Hex-2-enoyl-[acp]. (3R)-3-Hydroxyhexanoyl-[acyl-carrier protein] <=> trans-Hex-2-enoyl-[acp] + H2O (R04954, EC 4.2.1.59). Catalysed by 3-hydroxyacyl-[acyl-carrier-protein] dehydratase: fabZ.
8) trans-Hex-2-enoyl-[acp] <=> Hexanoyl-[acp]. Hexanoyl-[acp] + NAD+ <=> trans-Hex-2-enoyl-[acp] + NADH + H+ (R04955, EC 1.3.1.9). Catalysed by enoyl-[acyl-carrier protein] reductase II: fabK.
9) Hexanoyl-[acp] + Malonyl-[acyl-carrier protein] <=> 3-Oxooctanoyl-[acp]. Hexanoyl-[acp] + Malonyl-[acyl-carrier protein] <=> 3-Oxooctanoyl-[acp] + CO2 + Acyl-carrier protein (R04957, EC 2.3.1.179). Catalysed by 3-oxoacyl-[acyl-carrier-protein] synthase II: fabF.
10) 3-Oxooctanoyl-[acp] <=> (3R)-3-Hydroxyoctanoyl-[acyl-carrier protein]. (3R)-3-Hydroxyoctanoyl-[acyl-carrier protein] + NADP+ <=> 3-Oxooctanoyl-[acp] + NADPH + H+ (R04536, EC 1.1.1.100). Catalysed by 3-oxoacyl-[acyl-carrier protein] reductase: RGna_08600, RGna_14895.
11) (3R)-3-Hydroxyoctanoyl-[acyl-carrier protein] <=> trans-Oct-2-enoyl-[acp]. (3R)-3-Hydroxyoctanoyl-[acyl-carrier protein] <=> trans-Oct-2-enoyl-[acp] + H2O (R04537, EC 4.2.1.59). Catalysed by 3-hydroxyacyl-[acyl-carrier-protein] dehydratase: fabZ.
12) trans-Oct-2-enoyl-[acp] <=> Octanoyl-[acp]. Octanoyl-[acp] + NAD+ <=> trans-Oct-2-enoyl-[acp] + NADH + H+ (R04958, EC 1.3.1.9). Catalysed by enoyl-[acyl-carrier protein] reductase II: fabK.
13) Octanoyl-[acp] + Malonyl-[acyl-carrier protein] <=> 3-Oxodecanoyl-[acp]. Octanoyl-[acp] + Malonyl-[acyl-carrier protein] <=> 3-Oxodecanoyl-[acp] + CO2 + Acyl-carrier protein (R04960, EC 2.3.1.179). Catalysed by 3-oxoacyl-[acyl-carrier-protein] synthase II: fabF.
14) 3-Oxodecanoyl-[acp] <=> (3R)-3-Hydroxydecanoyl-[acyl-carrier protein]. (3R)-3-Hydroxydecanoyl-[acyl-carrier protein] + NADP+ <=> 3-Oxodecanoyl-[acp] + NADPH (R04534, EC 1.1.1.100). Catalysed by 3-oxoacyl-[acyl-carrier protein] reductase: RGna_08600, RGna_14895.
15) (3R)-3-Hydroxydecanoyl-[acyl-carrier protein] <=> trans-Dec-2-enoyl-[acp]. (3R)-3-Hydroxydecanoyl-[acyl-carrier protein] <=> trans-Dec-2-enoyl-[acp] + H2O (R04535, EC 4.2.1.59). Catalysed by 3-hydroxyacyl-[acyl-carrier-protein] dehydratase: fabZ.
16) trans-Dec-2-enoyl-[acp] <=> Decanoyl-[acp]. Decanoyl-[acp] + NAD+ <=> trans-Dec-2-enoyl-[acp] + NADH + H+ (R04961, EC 1.3.1.9). Catalysed by enoyl-[acyl-carrier protein] reductase II: fabK.
17) Decanoyl-[acp] + Malonyl-[acyl-carrier protein] <=> 3-Oxododecanoyl-[acp]. Decanoyl-[acp] + Malonyl-[acyl-carrier protein] <=> 3-Oxododecanoyl-[acp] + CO2 + Acyl-carrier protein (R04963, EC 2.3.1.179). Catalysed by 3-oxoacyl-[acyl-carrier-protein] synthase II: fabF.
18) 3-Oxododecanoyl-[acp] <=> (3R)-3-Hydroxydodecanoyl-[acyl-carrier protein]. (3R)-3-Hydroxydodecanoyl-[acyl-carrier protein] + NADP+ <=> 3-Oxododecanoyl-[acp] + NADPH + H+ (R04964, EC 1.1.1.100). Catalysed by 3-oxoacyl-[acyl-carrier protein] reductase: RGna_08600, RGna_14895.
19) (3R)-3-Hydroxydodecanoyl-[acyl-carrier protein] <=> trans-Dodec-2-enoyl-[acp]. (3R)-3-Hydroxydodecanoyl-[acyl-carrier protein] <=> trans-Dodec-2-enoyl-[acp] + H2O (R04965, EC 4.2.1.59). Catalysed by 3-hydroxyacyl-[acyl-carrier-protein] dehydratase: fabZ.
20) trans-Dodec-2-enoyl-[acp] <=> Dodecanoyl-[acyl-carrier protein]. Dodecanoyl-[acyl-carrier protein] + NAD+ <=> trans-Dodec-2-enoyl-[acp] + NADH + H+ (R04724, EC 1.3.1.9). Catalysed by enoyl-[acyl-carrier protein] reductase II: fabK.
21) Dodecanoyl-[acyl-carrier protein] + Malonyl-[acyl-carrier protein] <=> 3-Oxotetradecanoyl-[acp]. Dodecanoyl-[acyl-carrier protein] + Malonyl-[acyl-carrier protein] <=> 3-Oxotetradecanoyl-[acp] + CO2 + Acyl-carrier protein (R04726, EC 2.3.1.179). Catalysed by 3-oxoacyl-[acyl-carrier-protein] synthase II: fabF.
22) 3-Oxotetradecanoyl-[acp] <=> (3R)-3-Hydroxytetradecanoyl-[acyl-carrier protein]. (3R)-3-Hydroxytetradecanoyl-[acyl-carrier protein] + NADP+ <=> 3-Oxotetradecanoyl-[acp] + NADPH + H+ (R04566, EC 1.1.1.100). Catalysed by 3-oxoacyl-[acyl-carrier protein] reductase: RGna_08600, RGna_14895.
23) (3R)-3-Hydroxytetradecanoyl-[acyl-carrier protein] <=> trans-Tetradec-2-enoyl-[acp]. (3R)-3-Hydroxytetradecanoyl-[acyl-carrier protein] <=> trans-Tetradec-2-enoyl-[acp] + H2O (R04568, EC 4.2.1.59). Catalysed by 3-hydroxyacyl-[acyl-carrier-protein] dehydratase: fabZ.
24) trans-Tetradec-2-enoyl-[acp] <=> Tetradecanoyl-[acp]. Tetradecanoyl-[acp] + NAD+ <=> trans-Tetradec-2-enoyl-[acp] + NADH + H+ (R04966, EC 1.3.1.9). Catalysed by enoyl-[acyl-carrier protein] reductase II: fabK.
25) Tetradecanoyl-[acp] + Malonyl-[acyl-carrier protein] <=> 3-Oxohexadecanoyl-[acp]. Tetradecanoyl-[acp] + Malonyl-[acyl-carrier protein] <=> 3-Oxohexadecanoyl-[acp] + CO2 + Acyl-carrier protein (R04968, EC 2.3.1.179). Catalysed by 3-oxoacyl-[acyl-carrier-protein] synthase II: fabF.
26) 3-Oxohexadecanoyl-[acp] <=> (3R)-3-Hydroxypalmitoyl-[acyl-carrier protein]. (3R)-3-Hydroxypalmitoyl-[acyl-carrier protein] + NADP+ <=> 3-Oxohexadecanoyl-[acp] + NADPH + H+ (R04543, EC 1.1.1.100). Catalysed by 3-oxoacyl-[acyl-carrier protein] reductase: RGna_08600, RGna_14895.
27) (3R)-3-Hydroxypalmitoyl-[acyl-carrier protein] <=> trans-Hexadec-2-enoyl-[acp]. (3R)-3-Hydroxypalmitoyl-[acyl-carrier protein] <=> trans-Hexadec-2-enoyl-[acp] + H2O (R04544, EC 4.2.1.59). Catalysed by 3-hydroxyacyl-[acyl-carrier-protein] dehydratase: fabZ.
28) trans-Hexadec-2-enoyl-[acp] <=> Hexadecanoyl-[acp]. Hexadecanoyl-[acp] + NAD+ <=> trans-Hexadec-2-enoyl-[acp] + NADH + H+ (R04969, EC 1.3.1.9). Catalysed by enoyl-[acyl-carrier protein] reductase II: fabK.

[Valine/isoleucine biosynthesis, pyruvate => valine / 2-oxobutanoate => isoleucine (module M00019, complete in this genome)]
1) Pyruvate <=> (S)-2-Acetolactate. (S)-2-Acetolactate + CO2 <=> 2 Pyruvate (R00226, EC 2.2.1.6). Catalysed by acetolactate synthase I/II/III large subunit: ilvB (RGna_01420), ilvB (RGna_05835); acetolactate synthase I/III small subunit: RGna_04460, RGna_05830.
2) (S)-2-Acetolactate <=> 3-Hydroxy-3-methyl-2-oxobutanoic acid (R05071, EC 1.1.1.86). Catalysed by ketol-acid reductoisomerase: RGna_04455.
3) 3-Hydroxy-3-methyl-2-oxobutanoic acid => (R)-2,3-Dihydroxy-3-methylbutanoate. (R)-2,3-Dihydroxy-3-methylbutanoate + NADP+ <=> 3-Hydroxy-3-methyl-2-oxobutanoic acid + NADPH + H+ (R04440, EC 1.1.1.86). Catalysed by ketol-acid reductoisomerase: RGna_04455.
- Alternative to steps 2-3: (S)-2-Acetolactate => (R)-2,3-Dihydroxy-3-methylbutanoate. (R)-2,3-Dihydroxy-3-methylbutanoate + NADP+ <=> (S)-2-Acetolactate + NADPH + H+ (R04439, EC 1.1.1.86). Catalysed by ketol-acid reductoisomerase: RGna_04455.
4) (R)-2,3-Dihydroxy-3-methylbutanoate <=> 3-Methyl-2-oxobutanoic acid. (R)-2,3-Dihydroxy-3-methylbutanoate <=> 3-Methyl-2-oxobutanoic acid + H2O (R04441, EC 4.2.1.9). Catalysed by dihydroxy-acid dehydratase: ilvD (RGna_01415), RGna_04650.
5) 3-Methyl-2-oxobutanoic acid <=> L-Valine. L-Valine + 2-Oxoglutarate <=> 3-Methyl-2-oxobutanoic acid + L-Glutamate (R01214, EC 2.6.1.42). Catalysed by branched-chain amino acid aminotransferase: RGna_05825.
6) New starting compound: 2-Oxobutanoate <=> (S)-2-Aceto-2-hydroxybutanoate. Pyruvate + 2-Oxobutanoate <=> (S)-2-Aceto-2-hydroxybutanoate + CO2 (R08648, EC 2.2.1.6). Catalysed by acetolactate synthase I/II/III large subunit: ilvB; acetolactate synthase I/III small subunit: RGna_04460, RGna_05830.
7) (S)-2-Aceto-2-hydroxybutanoate <=> (R)-3-Hydroxy-3-methyl-2-oxopentanoate (R05069, EC 1.1.1.86). Catalysed by ketol-acid reductoisomerase: RGna_04455.
8) (R)-3-Hydroxy-3-methyl-2-oxopentanoate => (R)-2,3-Dihydroxy-3-methylpentanoate. (R)-2,3-Dihydroxy-3-methylpentanoate + NADP+ <=> (R)-3-Hydroxy-3-methyl-2-oxopentanoate + NADPH + H+ (R05068, EC 1.1.1.86). Catalysed by ketol-acid reductoisomerase: RGna_04455.
9) (R)-2,3-Dihydroxy-3-methylpentanoate <=> (S)-3-Methyl-2-oxopentanoic acid. (R)-2,3-Dihydroxy-3-methylpentanoate <=> (S)-3-Methyl-2-oxopentanoic acid + H2O (R05070, EC 4.2.1.9). Catalysed by dihydroxy-acid dehydratase: ilvD, RGna_04650.
10) (S)-3-Methyl-2-oxopentanoic acid <=> L-Isoleucine. L-Isoleucine + 2-Oxoglutarate <=> (S)-3-Methyl-2-oxopentanoic acid + L-Glutamate (R02199, EC 2.6.1.42). Catalysed by branched-chain amino acid aminotransferase: RGna_05825.

[Histidine biosynthesis, PRPP => histidine (module M00026, complete in this genome)]
1) 5-Phospho-alpha-D-ribose 1-diphosphate <=> 1-(5-Phospho-D-ribosyl)-ATP. 1-(5-Phospho-D-ribosyl)-ATP + Diphosphate <=> ATP + 5-Phospho-alpha-D-ribose 1-diphosphate (R01071, EC 2.4.2.17). Catalysed by ATP phosphoribosyltransferase: RGna_03515; ATP phosphoribosyltransferase regulatory subunit: hisZ (RGna_03520).
2) 1-(5-Phospho-D-ribosyl)-ATP <=> Phosphoribosyl-AMP. 1-(5-Phospho-D-ribosyl)-ATP + H2O <=> Phosphoribosyl-AMP + Diphosphate (R04035, EC 3.6.1.31). Catalysed by phosphoribosyl-AMP cyclohydrolase / phosphoribosyl-ATP pyrophosphohydrolase: RGna_03500.
3) Phosphoribosyl-AMP <=> 5-(5-Phospho-D-ribosylaminoformimino)-1-(5-phosphoribosyl)-imidazole-4-carboxamide. Phosphoribosyl-AMP + H2O <=> 5-(5-Phospho-D-ribosylaminoformimino)-1-(5-phosphoribosyl)-imidazole-4-carboxamide (R04037, EC 3.5.4.19). Catalysed by phosphoribosyl-AMP cyclohydrolase / phosphoribosyl-ATP pyrophosphohydrolase: RGna_03500.
4) 5-(5-Phospho-D-ribosylaminoformimino)-1-(5-phosphoribosyl)-imidazole-4-carboxamide <=> N-(5'-Phospho-D-1'-ribulosylformimino)-5-amino-1-(5''-phospho-D-ribosyl)-4-imidazolecarboxamide (R04640, EC 5.3.1.16). Catalysed by phosphoribosylformimino-5-aminoimidazole carboxamide ribotide isomerase: hisA (RGna_17315).
5) N-(5'-Phospho-D-1'-ribulosylformimino)-5-amino-1-(5''-phospho-D-ribosyl)-4-imidazolecarboxamide <=> D-erythro-1-(Imidazol-4-yl)glycerol 3-phosphate. N-(5'-Phospho-D-1'-ribulosylformimino)-5-amino-1-(5''-phospho-D-ribosyl)-4-imidazolecarboxamide + L-Glutamine <=> D-erythro-1-(Imidazol-4-yl)glycerol 3-phosphate + 1-(5'-Phosphoribosyl)-5-amino-4-imidazolecarboxamide + L-Glutamate (R04558, EC 4.3.2.10). Catalysed by imidazole glycerol-phosphate synthase subunit HisF: RGna_14665; imidazole glycerol-phosphate synthase subunit HisH: hisH (RGna_14660).
6) D-erythro-1-(Imidazol-4-yl)glycerol 3-phosphate <=> 3-(Imidazol-4-yl)-2-oxopropyl phosphate. D-erythro-1-(Imidazol-4-yl)glycerol 3-phosphate <=> 3-(Imidazol-4-yl)-2-oxopropyl phosphate + H2O (R03457, EC 4.2.1.19). Catalysed by imidazoleglycerol-phosphate dehydratase: RGna_03505.
7) 3-(Imidazol-4-yl)-2-oxopropyl phosphate <=> L-Histidinol phosphate. L-Histidinol phosphate + 2-Oxoglutarate <=> 3-(Imidazol-4-yl)-2-oxopropyl phosphate + L-Glutamate (R03243, EC 2.6.1.9). Catalysed by histidinol-phosphate aminotransferase: RGna_00950.
8) L-Histidinol phosphate <=> L-Histidinol. L-Histidinol phosphate + H2O <=> L-Histidinol + Orthophosphate (R03013, EC 3.1.3.15). Catalysed by histidinol-phosphatase (PHP family): RGna_04735.
9) L-Histidinol <=> L-Histidinal. L-Histidinol + NAD+ <=> L-Histidinal + NADH + H+ (R03012, EC 1.1.1.23). Catalysed by histidinol dehydrogenase: hisD (RGna_03510).
10) L-Histidinal <=> L-Histidine. L-Histidinal + H2O + NAD+ <=> L-Histidine + NADH + H+ (R01163, EC 1.1.1.23). Catalysed by histidinol dehydrogenase: hisD.

[Glycolysis (Embden-Meyerhof pathway), glucose => pyruvate (module M00001, complete in this genome)]
1) alpha-D-Glucose <=> alpha-D-Glucose 6-phosphate. ATP + alpha-D-Glucose <=> ADP + alpha-D-Glucose 6-phosphate (R01786, EC 2.7.1.2). Catalysed by glucokinase: RGna_05755.
2) alpha-D-Glucose 6-phosphate <=> D-Fructose 6-phosphate (R13199, EC 5.3.1.9). Catalysed by glucose-6-phosphate isomerase: RGna_11075.
3) D-Fructose 6-phosphate <=> D-Fructose 1,6-bisphosphate. ATP + D-Fructose 6-phosphate <=> ADP + D-Fructose 1,6-bisphosphate (R00756, EC 2.7.1.11). Catalysed by 6-phosphofructokinase 1: pfkA (RGna_09900); ATP-dependent phosphofructokinase / diphosphate-dependent phosphofructokinase: RGna_10505, RGna_13130.
4) D-Fructose 1,6-bisphosphate <=> Glycerone phosphate + D-Glyceraldehyde 3-phosphate (R01068, EC 4.1.2.13). Catalysed by fructose-bisphosphate aldolase, class II: fba (RGna_08710).
5) Glycerone phosphate <=> D-Glyceraldehyde 3-phosphate. D-Glyceraldehyde 3-phosphate <=> Glycerone phosphate (R01015, EC 5.3.1.1). Catalysed by triosephosphate isomerase (TIM): RGna_04720.
6) D-Glyceraldehyde 3-phosphate <=> 3-Phospho-D-glyceroyl phosphate. D-Glyceraldehyde 3-phosphate + Orthophosphate + NAD+ <=> 3-Phospho-D-glyceroyl phosphate + NADH + H+ (R01061, EC 1.2.1.12). Catalysed by glyceraldehyde 3-phosphate dehydrogenase (phosphorylating): gap (RGna_04730).
7) 3-Phospho-D-glyceroyl phosphate <=> 3-Phospho-D-glycerate. ATP + 3-Phospho-D-glycerate <=> ADP + 3-Phospho-D-glyceroyl phosphate (R01512, EC 2.7.2.3). Catalysed by phosphoglycerate kinase: pgk (RGna_04725).
8) 3-Phospho-D-glycerate <=> 2-Phospho-D-glycerate. 2-Phospho-D-glycerate <=> 3-Phospho-D-glycerate (R01518, EC 5.4.2.12). Catalysed by 2,3-bisphosphoglycerate-independent phosphoglycerate mutase: RGna_04695; 2,3-bisphosphoglycerate-independent phosphoglycerate mutase: RGna_17335.
9) 2-Phospho-D-glycerate <=> Phosphoenolpyruvate. 2-Phospho-D-glycerate <=> Phosphoenolpyruvate + H2O (R00658, EC 4.2.1.11). Catalysed by enolase 1/2/3: RGna_04230, RGna_14445.
10) Phosphoenolpyruvate <=> Pyruvate. ATP + Pyruvate <=> ADP + Phosphoenolpyruvate (R00200, EC 2.7.1.40). Catalysed by pyruvate kinase: pyk (RGna_01615).

[Cobalamin biosynthesis, cobyrinate a,c-diamide => cobalamin (module M00122, complete in this genome)]
1) Cob(II)yrinate a,c diamide <=> Adenosyl cobyrinate a,c diamide. 2 ATP + 2 Cob(II)yrinate a,c diamide + [Reduced NADPH---hemoprotein reductase] <=> 2 Triphosphate + 2 Adenosyl cobyrinate a,c diamide + [Oxidized NADPH---hemoprotein reductase] (R12184, EC 2.5.1.17). Catalysed by cob(I)alamin adenosyltransferase: RGna_06670; cob(I)alamin adenosyltransferase: RGna_05625.
2) Adenosyl cobyrinate a,c diamide <=> Adenosyl cobyrinate hexaamide. Adenosyl cobyrinate a,c diamide + 4 L-Glutamine + 4 ATP + 4 H2O <=> Adenosyl cobyrinate hexaamide + 4 L-Glutamate + 4 Orthophosphate + 4 ADP (R05225, EC 6.3.5.10). Catalysed by adenosylcobyric acid synthase: RGna_05540.
3) Adenosyl cobyrinate hexaamide <=> Adenosyl cobinamide. ATP + Adenosyl cobyrinate hexaamide + (R)-1-Aminopropan-2-ol <=> ADP + Orthophosphate + Adenosyl cobinamide (R07302, EC 6.3.1.10). Catalysed by adenosylcobinamide-phosphate synthase: cobD (RGna_05550).
4) Adenosyl cobinamide <=> Adenosyl cobinamide phosphate. Adenosyl cobinamide + ATP <=> Adenosyl cobinamide phosphate + ADP (R05221, EC 2.7.1.156). Catalysed by adenosylcobinamide kinase / adenosylcobinamide-phosphate guanylyltransferase: RGna_05505. Alternatively: Adenosyl cobinamide + GTP <=> Adenosyl cobinamide phosphate + GDP (R06558, EC 2.7.1.156). Catalysed by adenosylcobinamide kinase / adenosylcobinamide-phosphate guanylyltransferase: RGna_05505.
- Alternative to steps 3-4: Adenosyl cobyrinate hexaamide <=> Adenosyl cobinamide phosphate. Adenosyl cobyrinate hexaamide + D-1-Aminopropan-2-ol O-phosphate + ATP <=> Adenosyl cobinamide phosphate + ADP + Orthophosphate (R06529, EC 6.3.1.10). Catalysed by adenosylcobinamide-phosphate synthase: cobD.
5) Adenosyl cobinamide phosphate <=> Adenosine-GDP-cobinamide. Adenosyl cobinamide phosphate + GTP <=> Adenosine-GDP-cobinamide + Diphosphate (R05222, EC 2.7.7.62). Catalysed by adenosylcobinamide kinase / adenosylcobinamide-phosphate guanylyltransferase: RGna_05505.
6) New starting compound: Dimethylbenzimidazole <=> N1-(5-Phospho-alpha-D-ribosyl)-5,6-dimethylbenzimidazole. Nicotinate D-ribonucleotide + Dimethylbenzimidazole <=> Nicotinate + N1-(5-Phospho-alpha-D-ribosyl)-5,6-dimethylbenzimidazole + H+ (R04148, EC 2.4.2.21). Catalysed by nicotinate-nucleotide--dimethylbenzimidazole phosphoribosyltransferase: cobT (RGna_05565).
7) N1-(5-Phospho-alpha-D-ribosyl)-5,6-dimethylbenzimidazole <=> alpha-Ribazole. N1-(5-Phospho-alpha-D-ribosyl)-5,6-dimethylbenzimidazole + H2O <=> alpha-Ribazole + Orthophosphate (R04594, EC 3.1.3.73). Catalysed by alpha-ribazole phosphatase: RGna_05555.
8) Adenosine-GDP-cobinamide + alpha-Ribazole <=> Cobamide coenzyme. Cobamide coenzyme + GMP <=> Adenosine-GDP-cobinamide + alpha-Ribazole (R05223, EC 2.7.8.26). Catalysed by adenosylcobinamide-GDP ribazoletransferase: cobS (RGna_05560).

[Lysine biosynthesis, DAP aminotransferase pathway, aspartate => lysine (module M00527, complete in this genome)]
1) L-Aspartate <=> 4-Phospho-L-aspartate. ATP + L-Aspartate <=> ADP + 4-Phospho-L-aspartate (R00480, EC 2.7.2.4). Catalysed by aspartate kinase: RGna_03180, RGna_17340.
2) 4-Phospho-L-aspartate <=> L-Aspartate 4-semialdehyde. L-Aspartate 4-semialdehyde + Orthophosphate + NADP+ <=> 4-Phospho-L-aspartate + NADPH + H+ (R02291, EC 1.2.1.11). Catalysed by aspartate-semialdehyde dehydrogenase: asd (RGna_05710).
3) L-Aspartate 4-semialdehyde <=> (2S,4S)-4-Hydroxy-2,3,4,5-tetrahydrodipicolinate. L-Aspartate 4-semialdehyde + Pyruvate <=> (2S,4S)-4-Hydroxy-2,3,4,5-tetrahydrodipicolinate + H2O (R10147, EC 4.3.3.7). Catalysed by 4-hydroxy-tetrahydrodipicolinate synthase: RGna_06865, RGna_17290.
4) (2S,4S)-4-Hydroxy-2,3,4,5-tetrahydrodipicolinate <=> 2,3,4,5-Tetrahydrodipicolinate. 2,3,4,5-Tetrahydrodipicolinate + NAD+ + H2O <=> (2S,4S)-4-Hydroxy-2,3,4,5-tetrahydrodipicolinate + NADH + H+ (R04198, EC 1.17.1.8). Catalysed by 4-hydroxy-tetrahydrodipicolinate reductase: RGna_17295. Alternatively: 2,3,4,5-Tetrahydrodipicolinate + NADP+ + H2O <=> (2S,4S)-4-Hydroxy-2,3,4,5-tetrahydrodipicolinate + NADPH + H+ (R04199, EC 1.17.1.8). Catalysed by 4-hydroxy-tetrahydrodipicolinate reductase: RGna_17295.
5) 2,3,4,5-Tetrahydrodipicolinate <=> LL-2,6-Diaminoheptanedioate. LL-2,6-Diaminoheptanedioate + 2-Oxoglutarate <=> 2,3,4,5-Tetrahydrodipicolinate + L-Glutamate + H2O (R07613, EC 2.6.1.83). Catalysed by LL-diaminopimelate aminotransferase: RGna_01255, RGna_14750.
6) LL-2,6-Diaminoheptanedioate <=> meso-2,6-Diaminoheptanedioate (R02735, EC 5.1.1.7). Catalysed by diaminopimelate epimerase: RGna_13705, dapF (RGna_15405).
7) meso-2,6-Diaminoheptanedioate <=> L-Lysine. meso-2,6-Diaminoheptanedioate <=> L-Lysine + CO2 (R00451, EC 4.1.1.20). Catalysed by diaminopimelate decarboxylase: RGna_01625.

[Gluconeogenesis, oxaloacetate => fructose-6P (module M00003, complete in this genome)]
1) Oxaloacetate <=> Phosphoenolpyruvate. ATP + Oxaloacetate <=> ADP + Phosphoenolpyruvate + CO2 (R00341, EC 4.1.1.49). Catalysed by phosphoenolpyruvate carboxykinase (ATP): pckA (RGna_08985).
2) Phosphoenolpyruvate <=> 2-Phospho-D-glycerate. Reaction R00658 (RGna_04230, RGna_14445), as in step 9 of module M00001.
3) 2-Phospho-D-glycerate <=> 3-Phospho-D-glycerate. Reaction R01518 (RGna_04695, RGna_17335), as in step 8 of module M00001.
4) 3-Phospho-D-glycerate <=> 3-Phospho-D-glyceroyl phosphate. Reaction R01512 (pgk), as in step 7 of module M00001.
5) 3-Phospho-D-glyceroyl phosphate <=> D-Glyceraldehyde 3-phosphate. Reaction R01061 (gap), as in step 6 of module M00001.
6) D-Glyceraldehyde 3-phosphate <=> Glycerone phosphate. Reaction R01015 (RGna_04720), as in step 5 of module M00001.
7) Glycerone phosphate + D-Glyceraldehyde 3-phosphate <=> D-Fructose 1,6-bisphosphate. Reaction R01068 (fba), as in step 4 of module M00001.
8) D-Fructose 1,6-bisphosphate <=> D-Fructose 6-phosphate. D-Fructose 1,6-bisphosphate + H2O <=> D-Fructose 6-phosphate + Orthophosphate (R00762, EC 3.1.3.11). Catalysed by fructose-1,6-bisphosphatase III: RGna_17300.

[Tryptophan biosynthesis, chorismate => tryptophan (module M00023, complete in this genome)]
1) Chorismate <=> Anthranilate. Chorismate + Ammonia <=> Anthranilate + Pyruvate + H2O (R00985, EC 4.1.3.27). Catalysed by anthranilate synthase component I: RGna_10090; anthranilate synthase component II: RGna_10085. Alternatively: Chorismate + L-Glutamine <=> Anthranilate + Pyruvate + L-Glutamate (R00986, EC 4.1.3.27). Catalysed by anthranilate synthase component I: RGna_10090; anthranilate synthase component II: RGna_10085.
2) Anthranilate <=> N-(5-Phospho-D-ribosyl)anthranilate. N-(5-Phospho-D-ribosyl)anthranilate + Diphosphate <=> Anthranilate + 5-Phospho-alpha-D-ribose 1-diphosphate (R01073, EC 2.4.2.18). Catalysed by anthranilate phosphoribosyltransferase: trpD (RGna_10080).
3) N-(5-Phospho-D-ribosyl)anthranilate <=> 1-(2-Carboxyphenylamino)-1-deoxy-D-ribulose 5-phosphate (R03509, EC 5.3.1.24). Catalysed by phosphoribosylanthranilate isomerase: RGna_10070, RGna_10840.
4) 1-(2-Carboxyphenylamino)-1-deoxy-D-ribulose 5-phosphate <=> Indoleglycerol phosphate. 1-(2-Carboxyphenylamino)-1-deoxy-D-ribulose 5-phosphate <=> Indoleglycerol phosphate + CO2 + H2O (R03508, EC 4.1.1.48). Catalysed by indole-3-glycerol phosphate synthase: RGna_10075.
5) Indoleglycerol phosphate <=> L-Tryptophan. L-Serine + Indoleglycerol phosphate <=> L-Tryptophan + D-Glyceraldehyde 3-phosphate + H2O (R02722, EC 4.2.1.20). Catalysed by tryptophan synthase alpha chain: RGna_10060; tryptophan synthase beta chain: trpB (RGna_10065).

[De novo pyrimidine biosynthesis, glutamine (+ PRPP) => UMP (module M00051, complete in this genome)]
1) L-Glutamine <=> Carbamoyl phosphate. 2 ATP + L-Glutamine + HCO3- + H2O <=> 2 ADP + Orthophosphate + L-Glutamate + Carbamoyl phosphate (R00575, EC 6.3.5.5). Catalysed by carbamoyl-phosphate synthase large subunit: RGna_17165; carbamoyl-phosphate synthase small subunit: RGna_17160.
2) Carbamoyl phosphate <=> N-Carbamoyl-L-aspartate. Carbamoyl phosphate + L-Aspartate <=> Orthophosphate + N-Carbamoyl-L-aspartate (R01397, EC 2.1.3.2). Catalysed by aspartate carbamoyltransferase catalytic subunit: RGna_02150; aspartate carbamoyltransferase regulatory subunit: RGna_02145.
3) N-Carbamoyl-L-aspartate <=> (S)-Dihydroorotate. (S)-Dihydroorotate + H2O <=> N-Carbamoyl-L-aspartate (R01993, EC 3.5.2.3). Catalysed by dihydroorotase: RGna_07775.
4) (S)-Dihydroorotate <=> Orotate. (S)-Dihydroorotate + NAD+ <=> Orotate + H+ + NADH (R01869, EC 1.3.1.14). Catalysed by dihydroorotate dehydrogenase electron transfer subunit: RGna_07765; dihydroorotate dehydrogenase (NAD+) catalytic subunit: RGna_07760.
5) Orotate + 5-Phospho-alpha-D-ribose 1-diphosphate <=> Orotidine 5'-phosphate. Orotidine 5'-phosphate + Diphosphate <=> Orotate + 5-Phospho-alpha-D-ribose 1-diphosphate (R01870, EC 2.4.2.10). Catalysed by orotate phosphoribosyltransferase: RGna_07735.
6) Orotidine 5'-phosphate <=> UMP. Orotidine 5'-phosphate <=> UMP + CO2 (R00965, EC 4.1.1.23). Catalysed by orotidine-5'-phosphate decarboxylase: pyrF (RGna_07770).

[Ornithine biosynthesis, glutamate => ornithine (module M00028, complete in this genome)]
1) L-Glutamate <=> N-Acetyl-L-glutamate. Acetyl-CoA + L-Glutamate <=> CoA + N-Acetyl-L-glutamate (R00259, EC 2.3.1.1). Catalysed by glutamate N-acetyltransferase / amino-acid N-acetyltransferase: RGna_00190; N-acetylglutamate synthase: RGna_00185.
2) N-Acetyl-L-glutamate <=> N-Acetyl-L-glutamate 5-phosphate. ATP + N-Acetyl-L-glutamate <=> ADP + N-Acetyl-L-glutamate 5-phosphate (R02649, EC 2.7.2.8). Catalysed by acetylglutamate kinase: argB (RGna_00195).
3) N-Acetyl-L-glutamate 5-phosphate <=> N-Acetyl-L-glutamate 5-semialdehyde. N-Acetyl-L-glutamate 5-semialdehyde + Orthophosphate + NADP+ <=> N-Acetyl-L-glutamate 5-phosphate + NADPH + H+ (R03443, EC 1.2.1.38). Catalysed by N-acetyl-gamma-glutamyl-phosphate reductase: RGna_00180.
4) N-Acetyl-L-glutamate 5-semialdehyde <=> N-Acetylornithine. N-Acetylornithine + 2-Oxoglutarate <=> N-Acetyl-L-glutamate 5-semialdehyde + L-Glutamate (R02283, EC 2.6.1.11). Catalysed by acetylornithine/N-succinyldiaminopimelate aminotransferase: RGna_00200.
5) N-Acetylornithine <=> L-Ornithine. N-Acetylornithine + L-Glutamate <=> L-Ornithine + N-Acetyl-L-glutamate (R02282, EC 2.3.1.35). Catalysed by glutamate N-acetyltransferase / amino-acid N-acetyltransferase: RGna_00190.

[Glucuronate degradation, glucuronate => pyruvate + glyceraldehyde-3P (module M00061, complete in this genome)]
1) D-Glucuronate <=> D-Fructuronate (R01482, EC 5.3.1.12). Catalysed by glucuronate isomerase: RGna_00690, RGna_15160.
2) D-Fructuronate <=> D-Mannonate. D-Mannonate + NAD+ <=> D-Fructuronate + NADH + H+ (R02454, EC 1.1.1.57). Catalysed by fructuronate reductase: RGna_15155.
3) D-Mannonate <=> 2-Dehydro-3-deoxy-D-gluconate. D-Mannonate <=> 2-Dehydro-3-deoxy-D-gluconate + H2O (R05606, EC 4.2.1.8). Catalysed by mannonate dehydratase: RGna_04555, uxuA (RGna_15150).
4) 2-Dehydro-3-deoxy-D-gluconate <=> 2-Dehydro-3-deoxy-6-phospho-D-gluconate. ATP + 2-Dehydro-3-deoxy-D-gluconate <=> ADP + 2-Dehydro-3-deoxy-6-phospho-D-gluconate (R01541, EC 2.7.1.45). Catalysed by 2-dehydro-3-deoxygluconokinase: RGna_12700, RGna_15175.
5) 2-Dehydro-3-deoxy-6-phospho-D-gluconate <=> Pyruvate + D-Glyceraldehyde 3-phosphate. 2-Dehydro-3-deoxy-6-phospho-D-gluconate <=> D-Glyceraldehyde 3-phosphate + Pyruvate (R05605, EC 4.1.2.14). Catalysed by 2-dehydro-3-deoxyphosphogluconate aldolase / (4S)-4-hydroxy-2-oxoglutarate aldolase: RGna_15170.

[NAD biosynthesis, aspartate => quinolinate => NAD (module M00115, complete in this genome)]
1) L-Aspartate <=> Iminoaspartate. L-Aspartate + Oxygen <=> Iminoaspartate + Hydrogen peroxide (R00481, EC 1.4.3.16). Catalysed by L-aspartate oxidase: RGna_11860.
2) Iminoaspartate <=> Quinolinate. Quinolinate + 2 H2O + Orthophosphate <=> Iminoaspartate + Glycerone phosphate (R04292, EC 2.5.1.72). Catalysed by quinolinate synthase: RGna_11855.
3) Quinolinate <=> Nicotinate D-ribonucleotide. Nicotinate D-ribonucleotide + Diphosphate + CO2 <=> Quinolinate + 5-Phospho-alpha-D-ribose 1-diphosphate (R03348, EC 2.4.2.19). Catalysed by nicotinate-nucleotide pyrophosphorylase (carboxylating): nadC (RGna_11865).
4) Nicotinate D-ribonucleotide <=> Deamino-NAD+. ATP + Nicotinate D-ribonucleotide <=> Diphosphate + Deamino-NAD+ (R03005, EC 2.7.7.18). Catalysed by nicotinate-nucleotide adenylyltransferase: RGna_03145.
5) Deamino-NAD+ <=> NAD+. ATP + Deamino-NAD+ + L-Glutamine + H2O <=> AMP + Diphosphate + NAD+ + L-Glutamate (R00257, EC 6.3.5.1). Catalysed by NAD+ synthase (glutamine-hydrolysing): RGna_16860.

[Pentose phosphate pathway, non-oxidative phase, fructose-6P => ribose-5P (module M00007, complete in this genome)]
1) D-Fructose 6-phosphate + D-Glyceraldehyde 3-phosphate <=> D-Erythrose 4-phosphate + D-Xylulose 5-phosphate (R01067, EC 2.2.1.1). Catalysed by transketolase: RGna_10470, RGna_10475, RGna_13265, RGna_13270.
2) D-Erythrose 4-phosphate + D-Fructose 6-phosphate <=> Sedoheptulose 7-phosphate + D-Glyceraldehyde 3-phosphate. Sedoheptulose 7-phosphate + D-Glyceraldehyde 3-phosphate <=> D-Erythrose 4-phosphate + D-Fructose 6-phosphate (R08575, EC 2.2.1.2). Catalysed by transaldolase: fsa (RGna_10480).
3) Sedoheptulose 7-phosphate + D-Glyceraldehyde 3-phosphate <=> D-Ribose 5-phosphate + D-Xylulose 5-phosphate (R01641, EC 2.2.1.1). Catalysed by transketolase: RGna_10470, RGna_10475, RGna_13265, RGna_13270.
4) D-Xylulose 5-phosphate <=> D-Ribulose 5-phosphate. D-Ribulose 5-phosphate <=> D-Xylulose 5-phosphate (R01529, EC 5.1.3.1). Catalysed by ribulose-phosphate 3-epimerase: RGna_06265, RGna_11470.
5) D-Ribulose 5-phosphate <=> D-Ribose 5-phosphate. D-Ribose 5-phosphate <=> D-Ribulose 5-phosphate (R01056, EC 5.3.1.6). Catalysed by ribose 5-phosphate isomerase B: rpiB (RGna_08780).

[Coenzyme A biosynthesis, pantothenate => CoA (module M00120, complete in this genome)]
1) Pantothenate <=> D-4'-Phosphopantothenate. ATP + Pantothenate <=> ADP + D-4'-Phosphopantothenate (R03018, EC 2.7.1.33). Catalysed by type III pantothenate kinase: RGna_14395.
2) D-4'-Phosphopantothenate <=> (R)-4'-Phosphopantothenoyl-L-cysteine. CTP + D-4'-Phosphopantothenate + L-Cysteine <=> CMP + Diphosphate + (R)-4'-Phosphopantothenoyl-L-cysteine (R04231, EC 6.3.2.5). Catalysed by phosphopantothenoylcysteine decarboxylase / phosphopantothenate---cysteine ligase: coaBC (RGna_14385).
3) (R)-4'-Phosphopantothenoyl-L-cysteine <=> Pantetheine 4'-phosphate. (R)-4'-Phosphopantothenoyl-L-cysteine <=> Pantetheine 4'-phosphate + CO2 (R03269, EC 4.1.1.36). Catalysed by phosphopantothenoylcysteine decarboxylase / phosphopantothenate---cysteine ligase: coaBC.
4) Pantetheine 4'-phosphate <=> Dephospho-CoA. ATP + Pantetheine 4'-phosphate <=> Diphosphate + Dephospho-CoA (R03035, EC 2.7.7.3). Catalysed by pantetheine-phosphate adenylyltransferase: RGna_03580.
5) Dephospho-CoA <=> CoA. ATP + Dephospho-CoA <=> ADP + CoA (R00130, EC 2.7.1.24). Catalysed by dephospho-CoA kinase: RGna_01715.

[Galacturonate degradation, bacteria, galacturonate => pyruvate + glyceraldehyde-3P (module M00631, complete in this genome)]
1) D-Galacturonate <=> D-Tagaturonate (R01983, EC 5.3.1.12). Catalysed by glucuronate isomerase: RGna_00690, RGna_15160.
2) D-Tagaturonate <=> D-Altronate. D-Altronate + NAD+ <=> D-Tagaturonate + NADH + H+ (R02555, EC 1.1.1.58). Catalysed by tagaturonate reductase: RGna_00680.
3) D-Altronate <=> 2-Dehydro-3-deoxy-D-gluconate. D-Altronate <=> 2-Dehydro-3-deoxy-D-gluconate + H2O (R01540, EC 4.2.1.7). Catalysed by altronate hydrolase: RGna_00685.
4) 2-Dehydro-3-deoxy-D-gluconate <=> 2-Dehydro-3-deoxy-6-phospho-D-gluconate. Reaction R01541 (RGna_12700, RGna_15175), as in step 4 of module M00061.
5) 2-Dehydro-3-deoxy-6-phospho-D-gluconate <=> Pyruvate + D-Glyceraldehyde 3-phosphate. Reaction R05605 (RGna_15170), as in step 5 of module M00061.

[C1-unit interconversion, prokaryotes (module M00140, complete in this genome)]
1) Tetrahydrofolate <=> 5,10-Methylenetetrahydrofolate. 5,10-Methylenetetrahydrofolate + Glycine + H2O <=> Tetrahydrofolate + L-Serine (R00945, EC 2.1.2.1). Catalysed by glycine hydroxymethyltransferase: RGna_00980.
2) 5,10-Methylenetetrahydrofolate <=> 5,10-Methenyltetrahydrofolate. 5,10-Methylenetetrahydrofolate + NADP+ <=> 5,10-Methenyltetrahydrofolate + NADPH (R01220, EC 1.5.1.5). Catalysed by methylenetetrahydrofolate dehydrogenase (NADP+) / methenyltetrahydrofolate cyclohydrolase: RGna_01515, RGna_02675.
